SRR9220019.asm1 (Gibbons-Lab/2021_microbiome_course_data), a genome-scale metabolic model of an organism or community that the file does not name: subsystems with one or two reactions
The model file names no subsystems; reactions are grouped by the subsystem or pathway that their identifiers have in BiGG, VMH, KEGG or MetaCyc, so a group may be only a fragment of its pathway.

Alternate Carbon
1. 1,3-propanediol dehydrogenase
   H+ + L-Lactaldehyde + NADPH ⇌ 1,3-Propanediol + NADP+  (cytosol)
   Genes: k141_76_113
2. Manose epimerase
   D-Mannose ⇌ D-Glucose  (cytosol)
   Genes: k141_77_11

Pantothenate and CoA biosynthesis
1. 2-dehydropantoate formaldehyde-lyase (3-methyl-2-oxobutanoate-forming), EC 2.1.2.11, 4.1.2.12
   2-Dehydropantoate ⇌ 3-Methyl-2-oxobutanoate + Formaldehyde  (cytosol)
   Genes: k141_84_158
2. Pantoate---beta-alanine ligase, EC 6.3.2.1
   Beta-Alanine + ATP + (R)-Pantoate → AMP + H+ + (R)-Pantothenate + Diphosphate  (cytosol)
   Genes: k141_84_157

Ubiquinone and other terpenoid-quinone biosynthesis
1. 2 succinyl 6 hydroxy 2 4 cyclohexadiene 1 carboxylate synthase, EC 2.2.1.9, 2.5.1.64, 4.1.1.71, 4.1.3.-, 4.2.99.20
   2-Oxoglutarate + H+ + Isochorismate ⇌ 2-Succinyl-6-hydroxy-2,4-cyclohexadiene-1-carboxylate + CO2 + Pyruvate  (cytosol)
   Genes: k141_75_17
2. R05611
   All-trans-Heptaprenyl diphosphate + Isopentenyl diphosphate → All-trans-Octaprenyl diphosphate + Diphosphate  (cytosol)
   Genes: k141_112_81

Alanine, aspartate and glutamate metabolism
1. 3-Aminopropanoate 2-oxoglutarate aminotransferase
   2-Oxoglutarate + Beta-Alanine ⇌ L-Glutamate + Malonate semialdehyde  (cytosol)
   Genes: k141_27_140 or k141_76_506

Aromatic Compounds Degradation, B Ketoadipate pathway
1. 3-oxoadipate CoA-transferase, EC 2.8.3.6
   3-Oxoadipate + Succinyl-CoA → 3-Oxoadipyl-CoA + Succinate  (cytosol)
   Genes: k141_95_30 and k141_95_31

Benzoate degradation
1. 3-oxoadipyl-CoA thiolase, EC 2.3.1.16, 2.3.1.174
   CoA + 3-Oxoadipyl-CoA → Acetyl-CoA + Succinyl-CoA  (cytosol)
   Genes: k141_53_6 or k141_76_326

Urea cycle and metabolism of amino groups
1. 4-Aminobutyraldehyde:NAD+ oxidoreductase, EC 1.2.1.3
   4-Aminobutanal + H2O + NADP+ ⇌ 4-Aminobutanoate + 2 H+ + NADPH  (cytosol)
   Genes: k141_115_14

PHB byosynthesis
1. Acetoacetyl CoA reductase, EC 1.1.1.36
   Acetoacetyl-CoA + H+ + NADPH ⇌ (R)-3-Hydroxybutyryl-CoA + NADP+  (cytosol)
   Genes: k141_40_133

Aminosugars metabolism
1. Phosphoacetylglucosamine mutase, EC 5.4.2.3
   N-Acetyl-D-glucosamine 6-phosphate ⇌ N-Acetyl-D-glucosamine 1-phosphate  (cytosol)
   Genes: k141_112_92

Amino acid metabolism: Valine, Leucine and Isoleucine biosynthesis
1. Acetolactate synthase (step 2)
   2-(alpha-Hydroxyethyl)thiamine diphosphate + Pyruvate → (S)-2-Acetolactate + Thiamine diphosphate  (cytosol)
   Genes: k141_84_103 or k141_84_104 or k141_84_137

Alternate Carbon, Butanediol Metabolism
1. Acetoin dehydrogenase
   R Acetoin + CoA + NAD+ → Acetaldehyde + Acetyl-CoA + H+ + NADH  (cytosol)
   Genes: k141_29_115 or k141_84_139

Vitamins & Cofactor Biosynthesis
1. MNXR85327, EC 3.5.1.90
   Adenosyl cobinamide + H2O ⇌ Adenosyl-cobyric acid + 1-Aminopropan-2-ol  (cytosol)

Thiamine metabolism
1. 4 amino 5 hydroxymethyl 2 methylpyrimidine synthetase
   5-amino-1-(5-phospho-D-ribosyl)imidazole + 2 H+ → 4-Amino-5-hydroxymethyl-2-methylpyrimidine + Glycolaldehyde + Phosphate  (cytosol)
   Genes: k141_74_13
2. Thiazole synthesis from xylulose
   L-Cysteine + 1-deoxy-D-xylulose + Oxidized ferredoxin + L-Tyrosine → 4-Hydroxy-benzyl alcohol + 4-Methyl-5-(2-hydroxyethyl)-thiazole + CO2 + Reduced ferredoxin + H2O + 2 H+ + Ammonium + Pyruvate  (cytosol)
   Genes: k141_74_17

Coenzymes and prosthetic groups
1. 4 amino 5 hydroxymethyl 2 methylpyrimidine synthetase
   5-amino-1-(5-phospho-D-ribosyl)imidazole + H2O → 4-Amino-5-hydroxymethyl-2-methylpyrimidine + Glycolaldehyde + 0.5 O2 + Phosphate  (cytosol)
   Genes: k141_74_13
2. Biotin synthase, EC 2.8.1.6
   Dethiobiotin + 2 Sulfur → Biotin + Hydrogen sulfide  (cytosol)
   Genes: k141_21_82

IMP Biosynthesis
1. Phosphoribosylaminoimidazole carboxylase, EC 4.1.1.21
   5-amino-1-(5-phospho-D-ribosyl)imidazole + CO2 ⇌ 5-amino-1-(5-phospho-D-ribosyl)imidazole-4-carboxylate + H+  (cytosol)
   Genes: k141_90_31 or (k141_90_30 and k141_90_31)

Stickland Reaction
1. Branched-chain-amino-acid transaminase
   (S)-3-Methyl-2-oxopentanoate + L-Glutamate ⇌ 2-Oxoglutarate + L-Isoleucine  (cytosol)
   Genes: k141_22_27
2. D-alanine transaminase, EC 2.6.1.21
   2-Oxoglutarate + D-Alanine ⇌ D-Glutamate + Pyruvate  (cytosol)
   Genes: k141_22_27 or k141_75_98

Ubiquinone Biosynthesis
1. S-adenosylmethione:2-demthylmenaquinone methyltransferase (menaquinone 8)
   2-Demethylmenaquinone 8 + S-Adenosyl-L-methionine + H+ → S-Adenosyl-L-homocysteine + Menaquinol 8  (cytosol)
   Genes: k141_53_16

beta-Alanine metabolism
1. Nalpha-(beta-alanyl)-L-histidine hydrolase IR
   L-Carnosine + H2O → Beta-Alanine + L-Histidine  (cytosol)
   Genes: k141_116_12
2. B alanine pyruvate aminotransferase, EC 2.6.1.18
   Beta-Alanine + Pyruvate ⇌ L-Alanine + Malonate semialdehyde  (cytosol)
   Genes: k141_21_81

Cofactor and Prosthetic Group Biosynthesis, Pantothenate and CoA Biosynthesis
1. ATP:pantetheine-4'-phosphate adenylyltransferase, EC 2.7.7.3
   ATP + H+ + Pantetheine 4'-phosphate → Dephospho-CoA + Diphosphate  (cytosol)
   Genes: k141_80_54

Urea cycle/amino group metabolism
1. Arginase, EC 3.5.3.1
   L-Arginine + H2O → Ornithine + Urea  (cytosol)
   Genes: k141_76_211

ARG transport
1. Arginine/ornithine antiporter
   L-Arginine [extracellular space] + Ornithine [cytosol] ⇌ L-Arginine [cytosol] + Ornithine [extracellular space]
   Genes: k141_37_365

Alternate Carbon and Nitrogen source, Ectoine Metabolism
1. DABA aminotransferase
   L-2,4-Diaminobutanoate + 2-Oxoglutarate + H+ ⇌ L-Aspartate 4-semialdehyde + L-Glutamate  (cytosol)
   Genes: k141_27_140
2. L aspartate semialdehyde dehydrogenase  NADP
   L-Aspartate 4-semialdehyde + H2O + NADP+ → L-Aspartate + 2 H+ + NADPH  (cytosol)
   Genes: k141_76_507

ROS Detoxification
1. Catalase, EC 1.11.1.21, 1.11.1.6
   2 Hydrogen peroxide → 2 H2O + O2  (cytosol)
   Genes: k141_37_2 or k141_37_238 or k141_77_77
2. Superoxide dismutase, EC 1.15.1.1
   2 H+ + 2 Superoxide anion → Hydrogen peroxide + O2  (cytosol)
   Genes: k141_37_313 or k141_77_39

Glycerolipid Synthesis
1. CDAPPA HP, EC 3.6.1.26
   CDP-Diacylglycerol Hp specific + H2O → CMP + 2 H+ + Phosphatidic acid Hp specific  (cytosol)
   Genes: k141_77_49
2. DASYN HP, EC 2.7.7.41
   CTP + H+ + Phosphatidic acid Hp specific ⇌ CDP-Diacylglycerol Hp specific + Diphosphate  (cytosol)
   Genes: k141_84_197

Other Amino Acid Metabolism
1. Choline dehydrogenase, EC 1.1.1.1
   Choline + NAD+ → Betaine aldehyde + H+ + NADH  (cytosol)
   Genes: k141_100_28 or k141_115_13 or k141_27_74
2. NH4OH dissociation
   H+ + Ammonium hydroxide ⇌ H2O + Ammonium  (cytosol)

Carbon metabolism
1. MNXR26399
   Carbon monoxide + 2 Oxidized ferredoxin + H2O ⇌ CO2 + 2 Reduced ferredoxin + 2 H+  (cytosol)
   Genes: k141_76_287 and k141_76_289

Sulfite metabolism
1. Cyanide sulfurtransferase, EC 2.8.1.1
   Hydrogen cyanide + Thiosulfate → H+ + Sulfite + Thiocyanate  (cytosol)
   Genes: k141_23_114 or k141_29_297 or k141_37_213 or k141_76_500
2. 3-Mercaptopyruvate:Cyanide Sulfurtransferase
   Mercaptopyruvate + Sulfite → Pyruvate + Thiosulfate  (cytosol)
   Genes: k141_37_213

UTP/CTP de novo Synthesis
1. DHORD3, EC 1.3.3.1
   (S)-Dihydroorotate + Menaquinone 6 → Menaquinol 6 + Orotate  (cytosol)
   Genes: k141_19_70

Alternate Carbon, Ascorbate and Aldarate Metabolism
1. 2 5 diketo D gluconate reductase
   2,5-diketo-D-gluconate + H+ + NADPH → 2-Dehydro-D-gluconate + NADP+  (cytosol)
   Genes: k141_102_32

Methionine Salvage
1. Enolase-phosphatase E1, EC 3.1.3.77
   2,3-diketo-5-methylthio-1-phosphopentane + H2O → 1,2-Dihydroxy-5-(methylthio)pent-1-en-3-one + Phosphate  (cytosol)

Methane metabolism
1. Formate dehydrogenase, EC 1.2.1.2
   Formate + NAD+ → CO2 + NADH  (cytosol)
   Genes: k141_100_29 or k141_29_259 or k141_37_382 or k141_44_57 or k141_48_74 or (k141_44_57 and k141_77_29) or (k141_77_24 and k141_77_25 and k141_77_26 and k141_77_27)

Photosynthesis
1. Ferredoxin---NADP+ reductase, EC 1.18.1.2
   2 Reduced ferredoxin + H+ + NADP+ ⇌ 2 Oxidized ferredoxin + NADPH  (cytosol)
   Genes: k141_29_113 or (k141_19_68 and k141_29_113)

Cholesterol metabolism
1. Farnesyltranstransferase, EC 2.5.1.29
   Farnesyl diphosphate + Isopentenyl diphosphate → Geranylgeranyl diphosphate + Diphosphate  (cytosol)
   Genes: k141_112_81 or k141_113_73 or k141_84_195

Putative Transporters
1. D-glucarate transport via proton symport, reversible
   D-Glucarate [extracellular space] + H+ [extracellular space] → D-Glucarate [cytosol] + H+ [cytosol]
   Genes: k141_76_379
2. 4-aminobutyrate/glutamate antiport
   4-Aminobutanoate [cytosol] + L-Glutamate [extracellular space] ⇌ 4-Aminobutanoate [extracellular space] + L-Glutamate [cytosol]
   Genes: k141_17_2

Glucan Metabolism
1. Glucan hydrolysis by beta-1,4- and beta-1,3 glucosidase
   Beta-1,3/1,4-glucan (Barley, n=4, Glc beta1->3,4 Glc) + 3 H2O → 4 D-Glucose  (cytosol)
   Genes: k141_95_119
2. Glucan hydrolysis by beta-1,4- and beta-1,3 glucosidase
   Beta-1,3/1,4-glucan (Barley, n=6, Glc beta1->3,4 Glc) + 5 H2O → 6 D-Glucose  (cytosol)
   Genes: k141_95_119

Calvin cycle/Pentose phosphate pathway
1. Glyoxalase I; Ni-dependent, EC 4.4.1.5
   (R)-S-Lactoylglutathione ⇌ Reduced glutathione + Methylglyoxal  (cytosol)
   Genes: k141_37_318

Hydrogen production
1. Bidirectional [NiFe] Hydrogenase, EC 1.12.1.3, 1.12.1.5
   H+ + NADPH ⇌ Hydrogen + NADP+  (cytosol)
   Genes: k141_19_43 and k141_75_33

Phenylacetyl-CoA pathway
1. 3-hydroxyadipyl-CoA dehydrogenase
   (3S)-3-Hydroxyadipyl-CoA → Hydrogen + 3-Oxoadipyl-CoA  (cytosol)
   Genes: k141_76_235

Teichoic acid biosynthesis
1. Trans-hexaprenyltranstransferase, EC 2.5.1.-
   All trans Hexaprenyl diphosphate + Isopentenyl diphosphate → All-trans-Heptaprenyl diphosphate + Diphosphate  (cytosol)
   Genes: k141_112_81

Tyrosine metabolism
1. 2-hydroxyhepta-2,4-diene-1,7-dioate isomerase
   2-Hydroxyhepta-2-4-dienedioate ⇌ 2-Oxohept-3-ene-1,7-dioate  (cytosol)
   Genes: k141_40_25
2. 2-oxo-hept-3-ene-1,7-dioate hydratase, EC 4.2.1.-
   2-Oxohept-3-ene-1,7-dioate + H2O → 2,4-Dihydroxyhept-2-enedioate  (cytosol)
   Genes: k141_40_29

Transport of unknown mechanism
1. IBTOLt
   Isobutanol [cytosol] → Isobutanol [extracellular space]
2. Inorganic phosphate exchange, diffusion
   Phosphate [cytosol] → Phosphate [extracellular space]
   Genes: k141_76_134

Citrate cycle (TCA cycle)
1. Isocitrate dehydrogenase (NAD), EC 1.1.1.286, 1.1.1.41
   Isocitrate + NAD+ ⇌ 2-Oxoglutarate + CO2 + NADH  (cytosol)
   Genes: k141_54_13

Fatty acid elongation
1. B-ketoacyl synthetase (palmitate, n-C16:0), EC 2.3.1.41, 2.3.1.85
   Acetyl-CoA + 20 H+ + 7 Malonyl CoA + 14 NADPH → 7 CO2 + 8 CoA + 6 H2O + Hexadecanoate (n-C16:0) + 14 NADP+  (cytosol)
   Genes: (k141_54_55 and k141_54_59) or (k141_27_126 and k141_54_55 and k141_54_57 and k141_54_58) or (k141_37_351 and k141_54_55 and k141_54_57 and k141_54_58 and k141_54_59 and k141_84_202)

Laminarine Metabolism
1. Laminaribiase
   H2O + Laminaribiose → 2 D-Glucose  (cytosol)
   Genes: k141_95_119

Cofactor and Prosthetic Group Biosynthesis, Terpenoid backbone biosynthesis
1. 2-C-methyl-D-erythritol 4-phosphate cytidylyltransferase
   2-C-methyl-D-erythritol 4-phosphate + CTP + H+ → 4-(cytidine 5'-diphospho)-2-C-methyl-D-erythritol + Diphosphate  (cytosol)
   Genes: k141_76_423

Cysteine and methionine metabolism
1. METRR
   L-Methionine ⇌ D-Methionine  (cytosol)
   Genes: k141_41_3

Inositol phosphate metabolism
1. Myo Inositol 1 phosphate synthase, EC 5.5.1.4
   D-Glucose 6-phosphate → 1D-myo-Inositol 1-phosphate  (cytosol)
   Genes: k141_75_109

1 2 Propanediol Catabolism
1. Methylmalonate-semialdehyde dehydrogenase (propanol), EC 1.2.1.87
   CoA + NAD+ + Propanal → H+ + NADH + Propanoyl-CoA  (cytosol)
   Genes: k141_100_67 or k141_29_226

Inositol Metabolism
1. Methylmalonate-semialdehyde dehydrogenase (malonic semialdehyde), EC 1.2.1.18, 1.2.1.27
   CoA + Malonate semialdehyde + NAD+ → Acetyl-CoA + CO2 + NADH  (cytosol)
   Genes: k141_29_226

Mannitol Metabolism
1. Mannitol dehydrogenase (fructose), EC 1.1.1.11, 1.1.1.67
   D-Mannitol + NAD+ → D-Fructose + H+ + NADH  (cytosol)
   Genes: k141_40_20
2. Mannitol dehydrogenase, EC 1.1.1.255
   D-Mannitol + NAD+ ⇌ H+ + D-Mannose + NADH  (cytosol)
   Genes: k141_40_20

Cofactor biosynthesis: Folate biosynthesis
1. 5, 10 methylenetetrahydrofolate reductase NADPH, EC 1.5.1.20
   2 H+ + 5,10-Methylenetetrahydrofolate + NADPH → 5-Methyltetrahydrofolate + NADP+  (cytosol)
   Genes: k141_48_8

Nitrite metabolism
1. NAR_syn_2
   Reduced ferredoxin + 2 H+ + Nitrate → Oxidized ferredoxin + H2O + Nitrite  (cytosol)
   Genes: k141_37_382
2. NTRARz
   Nitrate + Reduced thioredoxin → H2O + Nitrite + Oxidized thioredoxin  (cytosol)
   Genes: k141_29_47

Other
1. Ammomnium proton dissociation
   H+ + Ammonia ⇌ Ammonium  (cytosol)
   Genes: none (spontaneous)

NO3 transport
1. Nitrate transport, extracellular
   Nitrate [extracellular space] ⇌ Nitrate [cytosol]
   Genes: k141_40_31

Biomass and maintenance functions
1. Nucleoside-triphosphatase (ATP), EC 3.6.1.15, 3.6.1.3, 3.6.1.5, 3.6.1.8, 3.6.3.1, 3.6.3.10, 3.6.3.11, 3.6.3.12, 3.6.3.14, 3.6.3.15, 3.6.3.16, 3.6.3.17, 3.6.3.18, 3.6.3.19, 3.6.3.2, 3.6.3.20, 3.6.3.21, 3.6.3.22, 3.6.3.23, 3.6.3.24, 3.6.3.25, 3.6.3.26, 3.6.3.27, 3.6.3.28, 3.6.3.29, 3.6.3.3, 3.6.3.30, 3.6.3.31, 3.6.3.32, 3.6.3.33, 3.6.3.34, 3.6.3.35, 3.6.3.36, 3.6.3.37, 3.6.3.38, 3.6.3.39, 3.6.3.4, 3.6.3.40, 3.6.3.41, 3.6.3.42, 3.6.3.43, 3.6.3.44, 3.6.3.46, 3.6.3.47, 3.6.3.48, 3.6.3.49, 3.6.3.5, 3.6.3.50, 3.6.3.51, 3.6.3.52, 3.6.3.53, 3.6.3.54, 3.6.3.6, 3.6.3.7, 3.6.3.8, 3.6.3.9, 3.6.4.1, 3.6.4.10, 3.6.4.11, 3.6.4.12, 3.6.4.13, 3.6.4.2, 3.6.4.3, 3.6.4.4, 3.6.4.5, 3.6.4.6, 3.6.4.7, 3.6.4.8, 3.6.4.9
   ATP + H2O → ADP + H+ + Phosphate  (cytosol)
   Genes: k141_29_89 or k141_48_158
2. ATP maintenance requirement, EC 3.6.1.15, 3.6.1.3, 3.6.1.5
   ATP + H2O → ADP + H+ + Phosphate  (cytosol)

Tryptophan metabolism
1. ODH2E
   2 Oxoadipate + CoA + NAD+ → CO2 + Glutaryl-CoA mitochondria + NADH  (cytosol)
   Genes: k141_29_144
2. Tryptophan transaminase, EC 2.6.1.27
   2-Oxoglutarate + L-Tryptophan ⇌ L-Glutamate + Indolepyruvate  (cytosol)
   Genes: k141_40_47 or k141_48_48 or k141_75_115 or k141_75_40

D-Arginine and D-ornithine metabolism
1. ORNR
   Ornithine → D-Ornithine  (cytosol)
   Genes: k141_41_3

Porphyrin and chlorophyll metabolism
1. PC2DHG
   Dihydrosirohydrochlorin + NADP+ → H+ + NADPH + Sirohydrochlorin  (cytosol)
   Genes: k141_23_165

Gluconeogenesis
1. Pyruvate dehydrogenase (lipoamide), EC 1.2.4.1
   H+ + Lipoamide + Pyruvate → S-Acetyldihydrolipoamide + CO2  (cytosol)
   Genes: k141_84_137 or (k141_29_145 and k141_84_137) or (k141_100_22 and k141_29_145 and k141_84_137)
2. Pyruvate dehydrogenase (dihydrolipoamide) reversible, EC 2.3.1.12, 2.3.1.168
   S-Acetyldihydrolipoamide + CoA ⇌ Acetyl-CoA + Dihydrolipoamide  (cytosol)
   Genes: k141_29_145 or k141_84_138

Phenylalanine metabolism
1. Phenethylamine oxidase, EC 1.4.3.21, 1.4.3.22, 1.4.3.4, 1.4.3.6
   H2O + O2 + Phenethylamine → Hydrogen peroxide + Ammonium + Phenylacetaldehyde  (cytosol)
2. D Amino acid dehydrogenase  phe D
   FAD + H2O + D-phenylalanine + 2 H+ → FADH2 + Ammonium + Phenylpyruvate  (cytosol)
   Genes: k141_27_17

Aromatic Compounds Degradation, Phenylacetyl CoA Catabolom
1. Phenethylamine pqq  oxidoreductase  deaminating
   H2O + Phenethylamine + Pyrroloquinoline-quinone → Ammonium + Phenylacetaldehyde + Reduced pyrroloquinoline-quinone  (periplasm)

Pyruvate metabolism/TCA Reactions
1. Phosphoenolpyruvate carboxylase
   Bicarbonate + Phosphoenolpyruvate → Oxaloacetate + Phosphate  (cytosol)
   Genes: k141_77_90

Glyoxylate Biosynthesis
1. PHCHGS
   L 1 Pyrroline 3 hydroxy 5 carboxylate + H2O + H+ ⇌ L 4 Hydroxyglutamate semialdehyde  (cytosol)

Aromatic Compounds Degradation, Homogentisate pathway
1. L Phenylalanine tetrahydrobiopterinoxygen oxidoreductase  Tetrahydromonapterin
   O2 + L-Phenylalanine + Tetrahydromonapterin → Dihydromonapterin + H2O + L-Tyrosine  (cytosol)

Phosphonate and phosphate metabolism
1. PHNO
   H2O + NAD+ + Phosphonate ⇌ 3 H+ + NADH + Phosphate  (cytosol)
   Genes: k141_48_95 or k141_48_96

CoA Biosynthesis
1. 4'-Phosphopantothenate:L-cysteine ligase, EC 6.3.2.5
   D-4'-Phosphopantothenate + ATP + L-Cysteine → N-((R)-4-Phosphopantothenoyl)-L-cysteine + AMP + H+ + Diphosphate  (cytosol)
   Genes: k141_80_49

Amino acid metabolism: Proline and Arginine metabolism
1. Prolyl 4-hydroxylase, EC 1.14.11.2
   2-Oxoglutarate + O2 + L-Proline → Trans 4 Hydroxy L proline + CO2 + Succinate  (cytosol)

Translation
1. Pseudouridylate synthase
   Alpha-D-Ribose 5-phosphate + Uracil → H2O + Pseudouridine 5 phosphate  (cytosol)
   Genes: k141_54_64 or k141_76_565

Vitamin B6 metabolism
1. Pyridoxine oxidase, EC 1.1.3.12, 1.4.3.5
   O2 + Pyridoxine → Hydrogen peroxide + Pyridoxal  (cytosol)
   Genes: k141_100_28
2. Pyridoxine:NADP+ 4-oxidoreductase, EC 1.1.1.65
   H+ + NADPH + Pyridoxal → NADP+ + Pyridoxine  (cytosol)
   Genes: k141_113_75 or k141_37_200

Raffinose Metabolism
1. Raffinose hydrolyzing enzyme, EC 3.2.1.26
   H2O + Raffinose → D-Fructose + Melibiose  (cytosol)
   Genes: k141_75_99

superoxide radicals degradation
1. Superoxide dismutase, EC 1.15.1.1
   2 H+ + 2 Superoxide anion → Hydrogen peroxide + O2  (periplasm)
   Genes: k141_37_323

FUM transport
1. Succinate:fumarate antiporter
   Fumarate [extracellular space] + Succinate [cytosol] ⇌ Fumarate [cytosol] + Succinate [extracellular space]
   Genes: k141_48_135

Sulfur Cysteine and methionine metabolism
1. Ferredoxin-sulfite reductase, EC 1.8.7.1
   6 Reduced ferredoxin + 8 H+ + Sulfite → 6 Oxidized ferredoxin + 3 H2O + Hydrogen sulfide  (cytosol)
   Genes: k141_76_406

Aminosugar metabolism
1. UDP-N-acetyl-D-glucosamine 2-epimerase (Hydrolysis), EC 3.2.1.183, 5.1.3.14, 5.1.3.7
   H2O + UDP-N-acetyl-D-glucosamine ⇌ N-Acetyl-D-mannosamine + H+ + UDP  (cytosol)
   Genes: k141_22_10 or k141_22_12
2. UDP-N-acetylglucosamine 4-epimerase, EC 5.1.3.2, 5.1.3.7
   UDP-N-acetyl-D-glucosamine ⇌ UDP-N-acetyl-D-galactosamine  (cytosol)
   Genes: k141_21_10 or k141_22_10

UREA CYCLE
1. Urease, EC 3.5.1.5
   H2O + 2 H+ + Urea → CO2 + 2 Ammonium  (cytosol)
   Genes: k141_76_444